One subsystem of allOutput (diCenzo-GC/S_meliloti_pSymA_swapping), a genome-scale metabolic model of an organism or community that the file does not name: 227 reactions and 606 genes (part 2 of 3).
The model file names no subsystems; reactions are grouped by the subsystem or pathway that their identifiers have in BiGG, VMH, KEGG or MetaCyc, so a group may be only a fragment of its pathway.

- ala-L-Thr-L [extracellular space] + H2O [cytosol] + ATP [cytosol] -> H+ [cytosol] + Phosphate [cytosol] + ADP [cytosol] + ala-L-Thr-L [cytosol]. Dipeptide transport via ABC system (ala-thr) (EC 3.A.1.5.-), encoded by ((Annotated_BL225C.CDS.11772 or Annotated_BL225C.CDS.12772 or smc04037 or smc02025 or smc01525 or Annotated_BL225C.CDS.12922 or smc00786 or Annotated_BL225C.CDS.13265 or Annotated_BL225C.CDS.12043 or Annotated_BL225C.CDS.11803) or (Annotated_BL225C.CDS.10988 or smc02423 or smc04288 or Annotated_BL225C.CDS.11766 or Annotated_BL225C.CDS.11908 or Annotated_BL225C.CDS.11181 or Annotated_BL225C.CDS.13384) or (Annotated_BL225C.CDS.11184 or Annotated_BL225C.CDS.12531) or (Annotated_BL225C.CDS.11907 or Annotated_BL225C.CDS.11182 or Annotated_BL225C.CDS.12919 or Annotated_BL225C.CDS.10989 or smc01529 or Annotated_BL225C.CDS.11765) or (smc02830 or Annotated_BL225C.CDS.12529)) or ((((smb21037) or smc04037 or smc02025 or smc01525 or (smb20476) or smc00786 or (smb20108)) or (smc02423 or smc04288 or (smb21644)) or ((smb21196)) or ((smb20479) or smc01529) or (smc02830 or (smb21198)))).
- gly-asn-L [extracellular space] + H2O [cytosol] + ATP [cytosol] -> H+ [cytosol] + Phosphate [cytosol] + ADP [cytosol] + gly-asn-L [cytosol]. Dipeptide transport via ABC system (gly-asn) (EC 3.A.1.5.-), encoded by ((Annotated_BL225C.CDS.11772 or Annotated_BL225C.CDS.12772 or smc04037 or smc02025 or smc01525 or Annotated_BL225C.CDS.12922 or smc00786 or Annotated_BL225C.CDS.13265 or Annotated_BL225C.CDS.12043 or Annotated_BL225C.CDS.11803) or (Annotated_BL225C.CDS.10988 or smc02423 or smc04288 or Annotated_BL225C.CDS.11766 or Annotated_BL225C.CDS.11908 or Annotated_BL225C.CDS.11181 or Annotated_BL225C.CDS.13384) or (Annotated_BL225C.CDS.11184 or Annotated_BL225C.CDS.12531) or (Annotated_BL225C.CDS.11907 or Annotated_BL225C.CDS.11182 or Annotated_BL225C.CDS.12919 or Annotated_BL225C.CDS.10989 or smc01529 or Annotated_BL225C.CDS.11765) or (smc02830 or Annotated_BL225C.CDS.12529)) or ((((smb21037) or smc04037 or smc02025 or smc01525 or (smb20476) or smc00786 or (smb20108)) or (smc02423 or smc04288 or (smb21644)) or ((smb21196)) or ((smb20479) or smc01529) or (smc02830 or (smb21198)))).
- Gly-Gln [extracellular space] + H2O [cytosol] + ATP [cytosol] -> H+ [cytosol] + Phosphate [cytosol] + ADP [cytosol] + Gly-Gln [cytosol]. Dipeptide transport via ABC system (gly-gln) (EC 3.6.3.23, 3.A.1.5.-), encoded by ((Annotated_BL225C.CDS.11772 or Annotated_BL225C.CDS.12772 or smc04037 or smc02025 or smc01525 or Annotated_BL225C.CDS.12922 or smc00786 or Annotated_BL225C.CDS.13265 or Annotated_BL225C.CDS.12043 or Annotated_BL225C.CDS.11803) or (Annotated_BL225C.CDS.10988 or smc02423 or smc04288 or Annotated_BL225C.CDS.11766 or Annotated_BL225C.CDS.11908 or Annotated_BL225C.CDS.11181 or Annotated_BL225C.CDS.13384) or (Annotated_BL225C.CDS.11184 or Annotated_BL225C.CDS.12531) or (Annotated_BL225C.CDS.11907 or Annotated_BL225C.CDS.11182 or Annotated_BL225C.CDS.12919 or Annotated_BL225C.CDS.10989 or smc01529 or Annotated_BL225C.CDS.11765) or (smc02830 or Annotated_BL225C.CDS.12529)) or ((((smb21037) or smc04037 or smc02025 or smc01525 or (smb20476) or smc00786 or (smb20108)) or (smc02423 or smc04288 or (smb21644)) or ((smb21196)) or ((smb20479) or smc01529) or (smc02830 or (smb21198)))).
- Thyminose [extracellular space] + H2O [cytosol] + ATP [cytosol] -> H+ [cytosol] + Phosphate [cytosol] + ADP [cytosol] + Thyminose [cytosol]. Deoxyribose transport via ABC system (EC 3.6.3.17), encoded by ((Annotated_BL225C.CDS.13071 or Annotated_BL225C.CDS.12474 or Annotated_BL225C.CDS.13036) and (Annotated_BL225C.CDS.11794 or Annotated_BL225C.CDS.13356 or Annotated_BL225C.CDS.12889 or Annotated_BL225C.CDS.10726 or Annotated_BL225C.CDS.12254 or Annotated_BL225C.CDS.12475 or Annotated_BL225C.CDS.13509 or Annotated_BL225C.CDS.11083 or Annotated_BL225C.CDS.13034 or Annotated_BL225C.CDS.12893 or Annotated_BL225C.CDS.13554) and (Annotated_BL225C.CDS.12912 or Annotated_BL225C.CDS.13508 or smc02452 or Annotated_BL225C.CDS.13033 or Annotated_BL225C.CDS.11043 or smc02031 or Annotated_BL225C.CDS.11795 or smc03814 or Annotated_BL225C.CDS.11084 or Annotated_BL225C.CDS.13069 or Annotated_BL225C.CDS.13249 or Annotated_BL225C.CDS.10725 or Annotated_BL225C.CDS.13751 or Annotated_BL225C.CDS.6411 or Annotated_BL225C.CDS.13555 or Annotated_BL225C.CDS.12255 or smc02019 or smb20621 or Annotated_BL225C.CDS.12345 or Annotated_BL225C.CDS.12477)) or ((((smb20316) or (smb21345) or (smb20349)) and ((smb20017) or (smb20507) or (smb20855) or (smb21344) or (smb20718) or (smb20351) or (smb20503) or (smb20673)) and ((smb20486) or (smb20719) or smc02452 or (smb20352) or smc02031 or smc03814 or (smb20318) or (smb20125) or (smb20903) or (smb20315) or (smb20672) or (smb20854) or smc02019 or (smb20929) or (smb21342)))).
- ethanesulfonate [extracellular space] + H2O [cytosol] + ATP [cytosol] -> H+ [cytosol] + Phosphate [cytosol] + ADP [cytosol] + ethanesulfonate [cytosol]. ethanesulfonate transport via ABC system, encoded by (Annotated_BL225C.CDS.13461 and Annotated_BL225C.CDS.13460 and Annotated_BL225C.CDS.13459) or (((smb20569) and (smb20570) and (smb20571))).
- Fe2+ [extracellular space] + H2O [cytosol] + ATP [cytosol] -> Fe2+ [cytosol] + H+ [cytosol] + Phosphate [cytosol] + ADP [cytosol]. iron (II) transport via ABC system, encoded by unknown gene.
- 2 H+ [extracellular space] + Fumarate [extracellular space] <-> 2 H+ [cytosol] + Fumarate [cytosol]. fumarate transport inout via proton symport (2 H) (EC 2.A.56.-.-), encoded by Annotated_BL225C.CDS.13418 or ((smb20611)).
- hexanesulfonate [extracellular space] + H2O [cytosol] + ATP [cytosol] -> H+ [cytosol] + Phosphate [cytosol] + ADP [cytosol] + hexanesulfonate [cytosol]. hexanesulfonate transport via ABC system, encoded by (Annotated_BL225C.CDS.13461 and Annotated_BL225C.CDS.13460 and Annotated_BL225C.CDS.13459) or (((smb20569) and (smb20570) and (smb20571))).
- Isethionate [extracellular space] + H2O [cytosol] + ATP [cytosol] -> H+ [cytosol] + Phosphate [cytosol] + ADP [cytosol] + Isethionate [cytosol]. Isethionate transport via ABC system, encoded by (Annotated_BL225C.CDS.13461 and Annotated_BL225C.CDS.13460 and Annotated_BL225C.CDS.13459) or (((smb20569) and (smb20570) and (smb20571))).
- L-Cysteate [extracellular space] + H2O [cytosol] + ATP [cytosol] -> H+ [cytosol] + Phosphate [cytosol] + ADP [cytosol] + L-Cysteate [cytosol]. cysteate transport via ABC system, encoded by (Annotated_BL225C.CDS.13461 and Annotated_BL225C.CDS.13460 and Annotated_BL225C.CDS.13459) or (((smb20569) and (smb20570) and (smb20571))).
- Amylotriose [extracellular space] + H2O [cytosol] + ATP [cytosol] -> H+ [cytosol] + Phosphate [cytosol] + ADP [cytosol] + Amylotriose [cytosol]. Maltotriose transport via ABC system (EC 3.6.3.18), encoded by (((Annotated_BL225C.CDS.12703 or Annotated_BL225C.CDS.13646 or Annotated_BL225C.CDS.13061 or Annotated_BL225C.CDS.13568) and (Annotated_BL225C.CDS.12704 or Annotated_BL225C.CDS.13644 or Annotated_BL225C.CDS.12361 or Annotated_BL225C.CDS.13062) and (Annotated_BL225C.CDS.12668 or Annotated_BL225C.CDS.13566 or Annotated_BL225C.CDS.13218 or Annotated_BL225C.CDS.13059 or Annotated_BL225C.CDS.12572 or smc01980 or Annotated_BL225C.CDS.12701 or Annotated_BL225C.CDS.13645) and (Annotated_BL225C.CDS.11358 or smc01979 or Annotated_BL225C.CDS.12702 or Annotated_BL225C.CDS.13647 or Annotated_BL225C.CDS.13060 or Annotated_BL225C.CDS.13569)) or (((smb20325) and (smb20326) and (smb20327) and (smb20328)))) or (((smb20325) and (smb20326) and (smb20327) and (smb20328))).
- L-Methionine S-oxide [extracellular space] + H2O [cytosol] + ATP [cytosol] -> H+ [cytosol] + Phosphate [cytosol] + ADP [cytosol] + L-Methionine S-oxide [cytosol]. L-methionine S-oxide transport via ABC system, encoded by (smc03157 and smc03158 and smc03159) or ((smc03157 and smc03158 and smc03159)).
- L-methionine R-oxide [extracellular space] + H2O [cytosol] + ATP [cytosol] -> H+ [cytosol] + Phosphate [cytosol] + ADP [cytosol] + L-methionine R-oxide [cytosol]. L-methionine R-oxide transport via ABC system, encoded by (smc03157 and smc03158 and smc03159) or ((smc03157 and smc03158 and smc03159)).
- Mg [cytosol] <-> Mg [extracellular space]. magnesium transport in/out via permease (no H+) (EC 1.A.35.-.-), encoded by ((smc00874 or smc00399) or smc01261) or (((smc00874 or smc00399) or smc01261) or (Annotated_BL225C.CDS.10803 or Annotated_BL225C.CDS.4643)).
- MOPS [extracellular space] + H2O [cytosol] + ATP [cytosol] -> H+ [cytosol] + Phosphate [cytosol] + ADP [cytosol] + MOPS [cytosol]. MOPS transport via ABC system, encoded by (Annotated_BL225C.CDS.13461 and Annotated_BL225C.CDS.13460 and Annotated_BL225C.CDS.13459) or (((smb20569) and (smb20570) and (smb20571))).
- methanesulfonate [extracellular space] + H2O [cytosol] + ATP [cytosol] -> H+ [cytosol] + Phosphate [cytosol] + ADP [cytosol] + methanesulfonate [cytosol]. methanesulfonate transport via ABC system, encoded by (Annotated_BL225C.CDS.13461 and Annotated_BL225C.CDS.13460 and Annotated_BL225C.CDS.13459) or (((smb20569) and (smb20570) and (smb20571))).
- H+ [extracellular space] + Nitrite [extracellular space] <-> H+ [cytosol] + Nitrite [cytosol]. nitrite transport in via proton symport, encoded by Annotated_BL225C.CDS.12951 or ((smb20436)).
- 2 H+ [cytosol] + Nitrate [cytosol] + Menaquinol 8 [cytosol] <-> 2 H+ [extracellular space] + H2O [cytosol] + Nitrite [cytosol] + Menaquinone 8 [cytosol]. Nitrate reductase (Menaquinol-8), encoded by (Annotated_BL225C.CDS.11683 or Annotated_BL225C.CDS.12293 or Annotated_BL225C.CDS.12291) or (((smb20984) or (smb20986))).
- H+ [extracellular space] + Nitrate [extracellular space] <-> H+ [cytosol] + Nitrate [cytosol]. nitrate transport in via proton symport, encoded by Annotated_BL225C.CDS.12951 or ((smb20436)).
- 2 H+ [cytosol] + Nitrate [cytosol] + Ubiquinol-8 [cytosol] -> 2 H+ [extracellular space] + Ubiquinone-8 [cytosol] + H2O [cytosol] + Nitrite [cytosol]. Nitrate reductase (Ubiquinol-8) (EC 1.7.99.4), encoded by (Annotated_BL225C.CDS.11683 or unknown genes and (Annotated_BL225C.CDS.11681) and Annotated_BL225C.CDS.11682) or Annotated_BL225C.CDS.12291) or (((smb20986)) or (unknown genes and (Annotated_BL225C.CDS.11327) and (Annotated_BL225C.CDS.11326)))).
- Stachydrine [extracellular space] + H2O [cytosol] + ATP [cytosol] -> H+ [cytosol] + Phosphate [cytosol] + ADP [cytosol] + Stachydrine [cytosol]. proline betaine transport in via ABC system, encoded by ((smc00672 and smc00671 and smc00670) or (smc01642 and smc01643 and smc01644 and smc01645)) or ((smc00672 and smc00671 and smc00670) or (smc01642 and smc01643 and smc01644 and smc01645)).
- 2 Na+ [extracellular space] + Stachydrine [extracellular space] <-> 2 Na+ [cytosol] + Stachydrine [cytosol]. proline betaine transport with Na+ symport, encoded by Annotated_BL225C.CDS.13054 or (smb20333).
- Sulfoacetate [extracellular space] + H2O [cytosol] + ATP [cytosol] -> H+ [cytosol] + Phosphate [cytosol] + ADP [cytosol] + Sulfoacetate [cytosol]. sulfoacetate transport via ABC system, encoded by (Annotated_BL225C.CDS.13461 and Annotated_BL225C.CDS.13460 and Annotated_BL225C.CDS.13459) or (((smb20569) and (smb20570) and (smb20571))).
- Urea [extracellular space] <-> Urea [cytosol]. Urea transport via facilitate diffusion, encoded by unknown gene.
- H+ [extracellular space] + Allantoin [extracellular space] <-> H+ [cytosol] + Allantoin [cytosol]. allantoin transport in via proton symport, encoded by smc00922 or (smc00922).
- L-Arabinose [extracellular space] + H2O [cytosol] + ATP [cytosol] -> H+ [cytosol] + Phosphate [cytosol] + ADP [cytosol] + L-Arabinose [cytosol]. L-arabinose ABC transport, encoded by (Annotated_BL225C.CDS.12214 and Annotated_BL225C.CDS.12213 and Annotated_BL225C.CDS.12212) or (((smb20893) and (smb20894) and (smb20895))).
- Choline [extracellular space] + H2O [cytosol] + ATP [cytosol] -> H+ [cytosol] + Phosphate [cytosol] + ADP [cytosol] + Choline [cytosol]. choline transport via ABC system (periplasm), encoded by (smc02737 and smc02738 and smc02739) or (smc02737 and smc02738 and smc02739).
- H+ [extracellular space] + Choline [extracellular space] <-> H+ [cytosol] + Choline [cytosol]. choline transport via proton symport, encoded by Annotated_BL225C.CDS.13054 or ((smb20333)).
- Galactose [extracellular space] + H2O [cytosol] + ATP [cytosol] -> H+ [cytosol] + Phosphate [cytosol] + ADP [cytosol] + Galactose [cytosol]. D-galactose ABC transport, encoded by ((Annotated_BL225C.CDS.12214 and Annotated_BL225C.CDS.12213 and Annotated_BL225C.CDS.12212) or unknown gene) or (((smb20893) and (smb20894) and (smb20895)) or unknown gene).
- L-Glutamine [extracellular space] + H2O [cytosol] + ATP [cytosol] -> H+ [cytosol] + Phosphate [cytosol] + ADP [cytosol] + L-Glutamine [cytosol]. L-glutamine ABC transport (EC 3.6.3.21, 7.4.2.1), encoded by (smc02118 and smc02119 and smc02120 and smc02121) or (smc02118 and smc02119 and smc02120 and smc02121).
- H+ [extracellular space] + K+ [extracellular space] <-> K+ [cytosol] + H+ [cytosol]. potassium transport in via proton symport (periplasm) (EC 2.A.37.-.-), encoded by ((smc00937 and Annotated_BL225C.CDS.5391 and smc01046) or smc00873 or Annotated_BL225C.CDS.12189) or (smc00873).
- L-Leucine [extracellular space] + H2O [cytosol] + ATP [cytosol] -> H+ [cytosol] + Phosphate [cytosol] + ADP [cytosol] + L-Leucine [cytosol]. L-leucine ABC transport (EC 3.6.3.22), encoded by (smc02829 and smc02830 and smc02831 and smc02832) or ((smc02829 and smc02830 and smc02831 and smc02832)).
- Amylotriose [extracellular space] + H2O [cytosol] + ATP [cytosol] -> H+ [cytosol] + Phosphate [cytosol] + ADP [cytosol] + Amylotriose [cytosol]. Maltotriose ABC transport (EC 3.6.3.18), encoded by (Annotated_BL225C.CDS.13062 and Annotated_BL225C.CDS.13061 and Annotated_BL225C.CDS.13060 and Annotated_BL225C.CDS.13059) or (((smb20325) and (smb20326) and (smb20327) and (smb20328))).
- D-Mannose [extracellular space] + Phosphoenolpyruvate [cytosol] <-> Pyruvate [cytosol] + D-mannose-6-phosphate [cytosol]. D-mannose transport via PEP:Pyr PTS (periplasm), encoded by smc02753 or smc02753.
- Succinate [extracellular space] + 2 H+ [extracellular space] <-> 2 H+ [cytosol] + Succinate [cytosol]. succinate transport via proton symport (2 H) (periplasm), encoded by Annotated_BL225C.CDS.13418 or ((smb20611)).
- 2 H+ [extracellular space] + D-Malate [extracellular space] <-> 2 H+ [cytosol] + D-Malate [cytosol]. D-malate transport via proton symport (2 H) (periplasm), encoded by Annotated_BL225C.CDS.13418 or (smb20611).
- 2 H+ [extracellular space] + L-Malate [extracellular space] <-> 2 H+ [cytosol] + L-Malate [cytosol]. L-malate transport via proton symport (2 H) (periplasm), encoded by Annotated_BL225C.CDS.13418 or ((smb20611)).
- 6 H+ [cytosol] + 0.5 O2 [cytosol] + 2 Cytochrome c2+ [cytosol] <-> 4 H+ [extracellular space] + H2O [cytosol] + 2 Cytochrome c3+ [cytosol]. cytochrome-c oxidase (H+/e- = 2) (EC 1.9.3.1), encoded by ((Annotated_BL225C.CDS.12450 or smc00013) and smc03941 and (smc00010 or Annotated_BL225C.CDS.12450) and (smc00009 or Annotated_BL225C.CDS.13199 or Annotated_BL225C.CDS.12452)) or ((((smb21370) or smc00013) and smc03941 and (smc00010 or (smb21370)) and (smc00009 or (smb20174) or (smb21368)))).
- 2.5 H+ [cytosol] + 0.5 O2 [cytosol] + Ubiquinol-8 [cytosol] -> 2.5 H+ [extracellular space] + Ubiquinone-8 [cytosol] + H2O [cytosol]. cytochrome oxidase bo3 (ubiquinol-8: 2.5 protons), encoded by (Annotated_BL225C.CDS.13618 or Annotated_BL225C.CDS.13616 or unknown genes and smc00187 and smc00188 and unknown gene) or Annotated_BL225C.CDS.13619 or unknown genes and smc02463) or Annotated_BL225C.CDS.13617) or (((smb21488) or (smb22024) or unknown genes and smc00187 and smc00188 and unknown gene) or (smb21487) or unknown genes and smc02463) or (smb21489))).
- H2O [extracellular space] + D-Glucose [extracellular space] + Ubiquinone-8 [cytosol] -> H+ [extracellular space] + GLCN [extracellular space] + Ubiquinol-8 [cytosol]. Glucose dehydrogenase (ubiquinone-8 as acceptor), encoded by smc00110 or (smc00110).
- NADH [cytosol] + Ubiquinone-8 [cytosol] + 4.5 H+ [cytosol] <-> 3.5 H+ [extracellular space] + NAD [cytosol] + Ubiquinol-8 [cytosol]. NADH dehydrogenase (ubiquinone-8 & 3.5 protons) (EC 1.6.5.3), encoded by ((smc01924 or Annotated_BL225C.CDS.11858) and (smc01925 or Annotated_BL225C.CDS.11855 or Annotated_BL225C.CDS.11857) and (smc01923 or Annotated_BL225C.CDS.11859) and (Annotated_BL225C.CDS.11853 or smc01927) and (smc01917 or Annotated_BL225C.CDS.11848 or smc01919) and (Annotated_BL225C.CDS.11843 or smc01921) and (smc01913 or Annotated_BL225C.CDS.11851) and (smc01922 or Annotated_BL225C.CDS.11844) and (Annotated_BL225C.CDS.11854 or smc01926) and (Annotated_BL225C.CDS.11847 or smc01918) and (smc01920 or Annotated_BL225C.CDS.11846) and (smc01914 or Annotated_BL225C.CDS.11850) and (Annotated_BL225C.CDS.5108 or smc01912) and (smc01915 or Annotated_BL225C.CDS.11849)) or (((smc01924) and (smc01925) and (smc01923) and (smc01927) and (smc01917 or smc01919) and (smc01921) and (smc01913) and (smc01922) and (smc01926) and (smc01918) and (smc01920) and (smc01914) and (smc01912) and (smc01915))).
- 2 H+ [extracellular space] + NADH [cytosol] + NADP [cytosol] <-> NAD [cytosol] + NADPH [cytosol] + 2 H+ [cytosol]. NAD(P) transhydrogenase (EC 1.6.1.1), encoded by ((smc03938 and (smc03950 or smc03939)) or smc00300) or (((smc03938 and (smc03950 or smc03939)) or smc00300)).
- H+ [extracellular space] + Phenylpropanoate [extracellular space] <-> H+ [cytosol] + Phenylpropanoate [cytosol]. 3-phenylpropionate transport via proton symport, reversible, encoded by smc00172 or (smc00172).
- L-Asparagine [extracellular space] + H2O [cytosol] + ATP [cytosol] -> H+ [cytosol] + Phosphate [cytosol] + ADP [cytosol] + L-Asparagine [cytosol]. L-asparagine ABC transport (EC 3.6.3.21), encoded by Annotated_BL225C.CDS.10985 and Annotated_BL225C.CDS.10986 and Annotated_BL225C.CDS.10987 and Annotated_BL225C.CDS.10988 and Annotated_BL225C.CDS.10989.
- K+ [extracellular space] + H2O [cytosol] + ATP [cytosol] -> K+ [cytosol] + H+ [cytosol] + Phosphate [cytosol] + ADP [cytosol]. Potassium ABC transporter (EC 3.6.3.10, 3.6.3.12, 7.2.2.d), encoded by Annotated_BL225C.CDS.10880 and Annotated_BL225C.CDS.10878 and Annotated_BL225C.CDS.10879.
- L-Alanine [extracellular space] + H2O [cytosol] + ATP [cytosol] -> H+ [cytosol] + Phosphate [cytosol] + ADP [cytosol] + L-Alanine [cytosol]. L-alanine ABC transport (EC 3.6.3.22), encoded by (smc02118 and smc02119 and smc02120 and smc02121) or (smc02118 and smc02119 and smc02120 and smc02121).
- Maltohexaose [extracellular space] + H2O [cytosol] + ATP [cytosol] -> H+ [cytosol] + Phosphate [cytosol] + ADP [cytosol] + Maltohexaose [cytosol]. maltohexaose transport via ABC system, encoded by ((Annotated_BL225C.CDS.12668 or Annotated_BL225C.CDS.13566 or Annotated_BL225C.CDS.13218 or Annotated_BL225C.CDS.13059 or Annotated_BL225C.CDS.12572 or smc01980 or Annotated_BL225C.CDS.12701 or Annotated_BL225C.CDS.13645) or (Annotated_BL225C.CDS.12704 or Annotated_BL225C.CDS.13644 or Annotated_BL225C.CDS.12361 or Annotated_BL225C.CDS.13062) or (Annotated_BL225C.CDS.12703 or Annotated_BL225C.CDS.13646 or Annotated_BL225C.CDS.13061 or Annotated_BL225C.CDS.13568) or (Annotated_BL225C.CDS.11358 or smc01979 or Annotated_BL225C.CDS.12702 or Annotated_BL225C.CDS.13647 or Annotated_BL225C.CDS.13060 or Annotated_BL225C.CDS.13569)) or ((((smb21216) or (smb20661) or (smb20156) or (smb20328) or (smb21152) or smc01980 or (smb21106) or (smb21460)) or ((smb21103) or (smb21461) or (smb21595) or (smb20325)) or ((smb21104) or (smb21459) or (smb20326) or (smb20659)) or (smc01979 or (smb21105) or (smb21458) or (smb20327) or (smb20658))) or ((Annotated_BL225C.CDS.10954))).
- H2O [cytosol] + ATP [cytosol] + Hg2+ [cytosol] -> Hg2+ [extracellular space] + H+ [cytosol] + Phosphate [cytosol] + ADP [cytosol]. Mercury (Hg+2) ABC transporter, encoded by Annotated_BL225C.CDS.12381 or Annotated_BL225C.CDS.10634.
- H2O [cytosol] + ATP [cytosol] + Pb [cytosol] -> Pb [extracellular space] + H+ [cytosol] + Phosphate [cytosol] + ADP [cytosol]. Lead (Pb+2) ABC transporter, encoded by Annotated_BL225C.CDS.12381 or Annotated_BL225C.CDS.10634.
- Methane [extracellular space] <-> Methane [cytosol]. Methane transport via diffusion, no gene assigned.
- Cl- [extracellular space] <-> Cl- [cytosol]. chlorideion transport out via diffusion, no gene assigned.
- Glycine [extracellular space] + Na+ [extracellular space] <-> Na+ [cytosol] + Glycine [cytosol]. glycine reversible transport via sodium symport, encoded by smc04263 or smc04263.
- 2 H+ [cytosol] + 0.5 O2 [cytosol] + Menaquinol 8 [cytosol] -> 2 H+ [extracellular space] + H2O [cytosol] + Menaquinone 8 [cytosol]. cytochrome oxidase bd (menaquinol-8: 2 protons), encoded by (Annotated_BL225C.CDS.13616 or Annotated_BL225C.CDS.13619 or Annotated_BL225C.CDS.13617 or Annotated_BL225C.CDS.13618 or smc00188 or smc02463 or smc00187) or (((smb22024) or (smb21487) or (smb21489) or (smb21488) or smc00188 or smc02463 or smc00187)).
- TRHL [extracellular space] + H2O [cytosol] + ATP [cytosol] -> H+ [cytosol] + Phosphate [cytosol] + ADP [cytosol] + TRHL [cytosol]. D-trehalose ABC transport (EC 3.6.3.18), encoded by ((Annotated_BL225C.CDS.13062 and Annotated_BL225C.CDS.13061 and Annotated_BL225C.CDS.13060 and Annotated_BL225C.CDS.13059) or (smc03061 and smc03062 and smc03063 and smc03065)) or (((smb20325) and (smb20326) and (smb20327) and (smb20328)) or (smc03061 and smc03062 and smc03063 and smc03065)).
- L-Serine [extracellular space] + H2O [cytosol] + ATP [cytosol] -> H+ [cytosol] + Phosphate [cytosol] + ADP [cytosol] + L-Serine [cytosol]. L-serine ABC transport (EC 3.6.3.21), encoded by (smc02118 and smc02119 and smc02120 and smc02121) or (smc02118 and smc02119 and smc02120 and smc02121).
- PPi [cytosol] + H+ [cytosol] -> PPi [extracellular space] + H+ [extracellular space]. phosphate ABC transporter permease protein, encoded by (smc00827 or smc02861) or ((smc00827 or smc02861)).
- 4-Hydroxy-benzylalcohol [cytosol] -> 4-Hydroxy-benzylalcohol [extracellular space]. transport of 4-hydroxybenzyl alcohol [extraorganism-cytosol](passive), no gene assigned.
- 2 H+ [extracellular space] + Malonate [extracellular space] <-> 2 H+ [cytosol] + Malonate [cytosol]. Malonate transport via proton symport, encoded by Annotated_BL225C.CDS.11017 and Annotated_BL225C.CDS.11019 and Annotated_BL225C.CDS.11020.
- Gly-Cys [extracellular space] + H2O [cytosol] + ATP [cytosol] -> Phosphate [cytosol] + ADP [cytosol] + Gly-Cys [cytosol]. Gly-Cys ABC transporters (EC 3.A.1.5.-), encoded by ((Annotated_BL225C.CDS.11772 or Annotated_BL225C.CDS.12772 or smc04037 or smc02025 or smc01525 or Annotated_BL225C.CDS.12922 or smc00786 or Annotated_BL225C.CDS.13265 or Annotated_BL225C.CDS.12043 or Annotated_BL225C.CDS.11803) or (Annotated_BL225C.CDS.10988 or smc02423 or smc04288 or Annotated_BL225C.CDS.11766 or Annotated_BL225C.CDS.11908 or Annotated_BL225C.CDS.11181 or Annotated_BL225C.CDS.13384) or (Annotated_BL225C.CDS.11184 or Annotated_BL225C.CDS.12531) or (Annotated_BL225C.CDS.11907 or Annotated_BL225C.CDS.11182 or Annotated_BL225C.CDS.12919 or Annotated_BL225C.CDS.10989 or smc01529 or Annotated_BL225C.CDS.11765) or (smc02830 or Annotated_BL225C.CDS.12529)) or ((((smb21037) or smc04037 or smc02025 or smc01525 or (smb20476) or smc00786 or (smb20108)) or (smc02423 or smc04288 or (smb21644)) or ((smb21196)) or ((smb20479) or smc01529) or (smc02830 or (smb21198)))).
- Gly-Leu [extracellular space] + H2O [cytosol] + ATP [cytosol] -> Phosphate [cytosol] + ADP [cytosol] + Gly-Leu [cytosol]. Gly-Leu ABC transporters (EC 3.A.1.5.-), encoded by ((Annotated_BL225C.CDS.11772 or Annotated_BL225C.CDS.12772 or smc04037 or smc02025 or smc01525 or Annotated_BL225C.CDS.12922 or smc00786 or Annotated_BL225C.CDS.13265 or Annotated_BL225C.CDS.12043 or Annotated_BL225C.CDS.11803) or (Annotated_BL225C.CDS.10988 or smc02423 or smc04288 or Annotated_BL225C.CDS.11766 or Annotated_BL225C.CDS.11908 or Annotated_BL225C.CDS.11181 or Annotated_BL225C.CDS.13384) or (Annotated_BL225C.CDS.11184 or Annotated_BL225C.CDS.12531) or (Annotated_BL225C.CDS.11907 or Annotated_BL225C.CDS.11182 or Annotated_BL225C.CDS.12919 or Annotated_BL225C.CDS.10989 or smc01529 or Annotated_BL225C.CDS.11765) or (smc02830 or Annotated_BL225C.CDS.12529)) or ((((smb21037) or smc04037 or smc02025 or smc01525 or (smb20476) or smc00786 or (smb20108)) or (smc02423 or smc04288 or (smb21644)) or ((smb21196)) or ((smb20479) or smc01529) or (smc02830 or (smb21198)))).
- Gly-Phe [extracellular space] + H2O [cytosol] + ATP [cytosol] -> Phosphate [cytosol] + ADP [cytosol] + Gly-Phe [cytosol]. Gly-Phe ABC transporters (EC 3.A.1.5.-), encoded by ((Annotated_BL225C.CDS.11772 or Annotated_BL225C.CDS.12772 or smc04037 or smc02025 or smc01525 or Annotated_BL225C.CDS.12922 or smc00786 or Annotated_BL225C.CDS.13265 or Annotated_BL225C.CDS.12043 or Annotated_BL225C.CDS.11803) or (Annotated_BL225C.CDS.10988 or smc02423 or smc04288 or Annotated_BL225C.CDS.11766 or Annotated_BL225C.CDS.11908 or Annotated_BL225C.CDS.11181 or Annotated_BL225C.CDS.13384) or (Annotated_BL225C.CDS.11184 or Annotated_BL225C.CDS.12531) or (Annotated_BL225C.CDS.11907 or Annotated_BL225C.CDS.11182 or Annotated_BL225C.CDS.12919 or Annotated_BL225C.CDS.10989 or smc01529 or Annotated_BL225C.CDS.11765) or (smc02830 or Annotated_BL225C.CDS.12529)) or ((((smb21037) or smc04037 or smc02025 or smc01525 or (smb20476) or smc00786 or (smb20108)) or (smc02423 or smc04288 or (smb21644)) or ((smb21196)) or ((smb20479) or smc01529) or (smc02830 or (smb21198)))).
- Gly-Tyr [extracellular space] + H2O [cytosol] + ATP [cytosol] -> Phosphate [cytosol] + ADP [cytosol] + Gly-Tyr [cytosol]. Gly-Try ABC transporters (EC 3.A.1.5.-), encoded by ((Annotated_BL225C.CDS.11772 or Annotated_BL225C.CDS.12772 or smc04037 or smc02025 or smc01525 or Annotated_BL225C.CDS.12922 or smc00786 or Annotated_BL225C.CDS.13265 or Annotated_BL225C.CDS.12043 or Annotated_BL225C.CDS.11803) or (Annotated_BL225C.CDS.10988 or smc02423 or smc04288 or Annotated_BL225C.CDS.11766 or Annotated_BL225C.CDS.11908 or Annotated_BL225C.CDS.11181 or Annotated_BL225C.CDS.13384) or (Annotated_BL225C.CDS.11184 or Annotated_BL225C.CDS.12531) or (Annotated_BL225C.CDS.11907 or Annotated_BL225C.CDS.11182 or Annotated_BL225C.CDS.12919 or Annotated_BL225C.CDS.10989 or smc01529 or Annotated_BL225C.CDS.11765) or (smc02830 or Annotated_BL225C.CDS.12529)) or ((((smb21037) or smc04037 or smc02025 or smc01525 or (smb20476) or smc00786 or (smb20108)) or (smc02423 or smc04288 or (smb21644)) or ((smb21196)) or ((smb20479) or smc01529) or (smc02830 or (smb21198)))).
- 5-Methylthioadenosine [cytosol] -> 5-Methylthioadenosine [extracellular space]. 5mta transport irreversible, extracellular, encoded by unknown gene.
- L-Inositol [extracellular space] + H2O [cytosol] + ATP [cytosol] -> H+ [cytosol] + Phosphate [cytosol] + ADP [cytosol] + L-Inositol [cytosol]. M-inositol ABC transport, encoded by (Annotated_BL225C.CDS.13516 and Annotated_BL225C.CDS.13515 and Annotated_BL225C.CDS.13514) or ((smb20712) and (smb20713) and (smb20714)).
- Pyruvate [extracellular space] + H2O [cytosol] + ATP [cytosol] -> H+ [cytosol] + Phosphate [cytosol] + Pyruvate [cytosol] + ADP [cytosol]. Pyruvate ABC transport, encoded by ((Annotated_BL225C.CDS.12468 and Annotated_BL225C.CDS.5772 and Annotated_BL225C.CDS.12466) or (smc02772 and smc02773 and smc02774)) or (((smb21351) and (smb21352) and (smb21353)) or (smc02772 and smc02773 and smc02774)).
- Acetate [extracellular space] -> Acetate [cytosol]. Acetic Acid transport via diffusion, no gene assigned.
- Formate [extracellular space] -> Formate [cytosol]. Formic Acid transport via diffusion, no gene assigned.

Subsystem: Transport